"Polyamine biosynthesis" in an organism or community that the file does not name
Subsystem of iPfu, Genome-scale metabolic model of Pyrococcus furiosus Strain DSM 3638 (zhanglab/GEM-iPfu), a genome-scale metabolic model of an organism or community that the file does not name. It holds 10 reactions and 5 genes.

reaction | equation | compartment | EC | gene rule | PMID
Pyruvoyl-dependent arginine decarboxylase (ArgDC) | L-Arginine (Arg-L) -> CO2 + Agmatine | cytosol | 4.1.1.19 | PF1623 | 18702616
Agmatine amidinohydrolase (Agmatinase) | H2O + Agmatine -> Urea + Putrescine | cytosol | 3.5.3.11 | PF1957 | -
S-adenosylmethioninamine:putrescine 3-aminopropyltransferase, Spermidine synthase (Spsyn) | Putrescine + S-Adenosylmethioninamine -> Proton (H+) + 5-Methylthioadenosine + Spermidine | cytosol | 2.5.1.16 | PF0127 | 11297011
Pyruvoyl-dependent S-adenosylmethionine decarboxylase proenzyme (AMDC) | S-Adenosyl-L-methionine (SAM) + Proton (H+) -> CO2 + S-Adenosylmethioninamine | cytosol | 4.1.1.50 | PF1930 | 11297011
S-adenosylmethioninamine:spermidine 3-aminopropyltransferase, Spermidine synthase (Spsyn) | Spermidine + S-Adenosylmethioninamine -> Proton (H+) + 5-Methylthioadenosine + Spermine | cytosol | 2.5.1.22 | PF0127 | 24610711
S-adenosyl 3-(methylthio)propylamine:agmatine 3-aminopropyl transferase (ACAPT) | Agmatine + S-Adenosylmethioninamine -> Proton (H+) + 5-Methylthioadenosine + N1-(3-Aminopropyl)agmatine | cytosol | 2.5.1.104 | PF0127 | 17545282, 24610711
N1-aminopropylagmatine amidinohydrolase, Agmatinase | H2O + N1-(3-Aminopropyl)agmatine -> Urea + Spermidine | cytosol | 3.5.3.24 | PF1957 | 24610711
S-adenosyl 3-(methylthio)propylamine:spermidine 3-aminopropyltransferase (N4-aminopropylspermidine synthesizing) | Spermidine + S-Adenosylmethioninamine -> Proton (H+) + 5-Methylthioadenosine + N4-Aminopropylspermidine | cytosol | 2.5.1.128 | PF1111 | 24610711
S-adenosyl 3-(methylthio)propylamine:N4-aminopropylspermidine 3-aminopropyltransferase [N4-bis(aminopropyl)spermidine synthesizing] | S-Adenosylmethioninamine + N4-Aminopropylspermidine -> 5-Methylthioadenosine + N4-Bis(aminopropyl)spermidine | cytosol | 2.5.1.128 | PF1111 | 24610711
polyamine biosynthesis | Spermidine <-> Polyamine | cytosol | - | - | 11297011